Phosphatidylethanolamine Biosynthesis PE(20:0/20:4(8Z,11Z,14Z,17Z)-2OH(5S,6R)) (SMP0127349)

Organism: Homo sapiens
Category: Metabolic

Summary:
Phosphatidylethanolamines (PE) are a class of phospholipids that incorporate a phosphoric acid headgroup into a diacylglycerol backbone. They are the second most abundant phospholipid in eukaryotic cell membranes, and contrary to phosphatidylcholine, it is concentrated with phosphatidylserine in the cell membrane's inner leaflet. In Homo sapiens, there exist two phosphatidylethanolamine biosynthesis pathways. In the visualization, all enzymes that are dark green in colour are membrane-localized. The first pathway synthesizes phosphatidylethanolamine from ethanolamine via the Kennedy pathway. First, the cytosol-localized enzyme choline/ethanolamine kinase catalyzes the conversion of choline into phosphocholine. Second, choline-phosphate cytidylyltransferase, localized to the endoplasmic reticulum membrane, catalyzes the conversion of phosphocholine to CDP-choline. Last, choline/ethanolaminephosphotransferase catalyzes phosphatidylcholine biosynthesis from CDP-choline. It requires either magnesium or manganese ions as cofactors. Phosphatidylethanolamine is also synthesized from phosphatidylserine at the mitochondrial inner membrane by phosphatidylserine decarboxylase. Phosphatidylserine, itself, is synthesized using a base-exchange reaction with phosphatidylcholine. This reaction is catalyzed by phosphatidylserine synthase which is located in the endoplasmic reticulum membrane.

Proteins:
Choline/ethanolamine kinase (CHKB, Q9Y259); Ethanolamine-phosphate cytidylyltransferase (PCYT2, Q99447); PhosphatidylSerine SYnthase; Choline/EthanolaminePhosphoTransferase

Genes in the diagram:
CHKA, PTDSS1, PISD, CEPT1

Metabolites:
Adenosine diphosphate; Adenosine triphosphate; Carbon dioxide; CDP-ethanolamine; Choline; Cytidine monophosphate; Cytidine triphosphate; Ethanolamine; Hydrogen Ion; L-Serine; O-Phosphoethanolamine; Phosphatidylcholine; Pyrophosphate

Reactions among these elements:
1. Ethanolamine + Adenosine triphosphate => O-Phosphoethanolamine + Adenosine diphosphate + Hydrogen Ion; catalysed by Choline/ethanolamine kinase (CHKA)
2. Cytidine triphosphate + O-Phosphoethanolamine => Pyrophosphate + CDP-ethanolamine; catalysed by Ethanolamine-phosphate cytidylyltransferase (PCYT2)

References:
PMID 22791820, PMID 10893425, PMID 19915674, PMID 1618328, PMID 16554811, PMID 15489334, PMID 9083101, PMID 14702039